Limonene and pinene degradation in Phascolarctobacterium faecium
Subsystem of 33025.13 (emmamglass/ProbioticsAndWomensHealth), a genome-scale metabolic model of Phascolarctobacterium faecium. It holds 3 reactions and 5 genes.
The model file names no subsystems; reactions are grouped by the subsystem or pathway that their identifiers have in BiGG, VMH, KEGG or MetaCyc, so a group may be only a fragment of its pathway.
Gene identifiers with a prefix, such as kphy:AOZ06_24390, appear to be sequence matches in KEGG and can belong to other species.

1. 4-isopropenyl-7-methyloxepan-2-one lactonohydrolase, EC 3.1.1.83
   (4S,7R)-4-Isopropenyl-7-methyl-2-oxo-oxepanone + H2O → (3S)-6-Hydroxy-3-isopropenyl-heptanoate + H+  (cytosol)
   Genes: kphy:AOZ06_24390 or lmoi:VV02_08280 or lmoi:VV02_16325

2. Perillyl-alcohol:NAD+ oxidoreductase, EC 1.1.1.144
   Perillyl alcohol + NAD ⇌ Perillaldehyde + NADH + H+  (cytosol)
   Genes: ag:AAC25032

3. Aldehyde:NAD+ oxidoreductase, EC 1.2.1.3
   Perillaldehyde + H2O + NAD ⇌ Perillic acid + NADH + 2 H+  (cytosol)
   Genes: pfac:PFJ30894_02036

Genes: kphy:AOZ06_24390, lmoi:VV02_08280, lmoi:VV02_16325, pfac:PFJ30894_02036, ag:AAC25032